Organism: Bos taurus
Category: Metabolite Pathway / Metabolic
Propagated by homology from SMP0022736

Reactions among these elements:
1. Dihydroxyacetone phosphate + NADH => Glycerol 3-phosphate + NAD; catalyst: Glycerol-3-phosphate dehydrogenase [NAD(+)], cytoplasmic (GPD1)
2. Gondoyl-CoA + Glycerol 3-phosphate => Coenzyme A + LysoPA(20:1(11Z)/0:0); catalyst: Glycerol-3-phosphate acyltransferase (GNPAT)
3. LysoPA(20:1(11Z)/0:0) + Oleoyl-CoA => Coenzyme A + PA(20:1(11Z)/18:1(9Z)); catalyst: 1-Acyl-sn-glycerol-3-phosphate acyltransferase
4. PA(20:1(11Z)/18:1(9Z)) + Water => DG(20:1(11Z)/18:1(9Z)/0:0) + Phosphate; catalyst: Phosphatidate phosphatase
5. DG(20:1(11Z)/18:1(9Z)/0:0) + Stearidonoyl-CoA => TG(20:1(11Z)/18:1(9Z)/18:4(6Z,9Z,12Z,15Z)) + Coenzyme A; catalyst: Diacylglycerol O-acyltransferase

Proteins:
Glycerol-3-phosphate dehydrogenase [NAD(+)], cytoplasmic (GPD1, Q5EA88)

Metabolites:
Coenzyme A; DG(20:1(11Z)/18:1(9Z)/0:0); Dihydroxyacetone phosphate; Glycerol 3-phosphate; Gondoyl-CoA; Hydrogen Ion; LysoPA(20:1(11Z)/0:0); NAD; NADH; Oleoyl-CoA; PA(20:1(11Z)/18:1(9Z)); Phosphate; Stearidonoyl-CoA; TG(20:1(11Z)/18:1(9Z)/18:4(6Z,9Z,12Z,15Z)); Water

Description:
A triglyceride (TG, triacylglycerol, TAG, or triacylglyceride) is an ester derived from glycerol and three fatty acids. Triglycerides are the main constituents of body fat in humans and other animals, as well as vegetable fat. They are also present in the blood to enable the bidirectional transference of adipose fat and blood glucose from the liver, and are a major component of human skin oils. (Wikipedia) De novo biosynthesis of triglycerides is also known as the phosphatidic acid pathway, and it is mainly associated with the liver and adipose tissue. All membrane-localized enzymes are coloured dark green in the image. First, dihydroxyacetone phosphate (or glycerone phosphate) from glycolysis is used by the cytosolic enzyme glycerol-3-phosphate dehydrogenase [NAD(+)] to synthesize sn-glycerol 3-phosphate. Second, the mitochondrial outer membrane enzyme glycerol-3-phosphate acyltransferase esterifies an acyl-group to the sn-1 position of sn-glycerol 3-phosphate to form 1-acyl-sn-glycerol 3-phosphate (lysophosphatidic acid or LPA). The next three steps are localized to the endoplasmic reticulum membrane. The enzyme 1-acyl-sn-glycerol-3-phosphate acyltransferase converts LPA into phosphatidic acid (1,2-diacyl-sn-glycerol 3-phosphate) by esterifying an acyl-group to the sn-2 position of the glycerol backbone. Next, magnesium-dependent phosphatidate phosphatase catalyzes the conversion of phosphatidic acid into diacylglycerol. Last, the enzyme diacylglycerol O-acyltransferase synthesizes triacylglycerol from diacylglycerol and a fatty acyl-CoA.

References:
PMID 16305752, PMID 16276094, PMID 11860120, PMID 19393038, PMID 11827942, PMID 12077321

Pathway: De Novo Triacylglycerol Biosynthesis TG(20:1(11Z)/18:1(9Z)/18:4(6Z,9Z,12Z,15Z)) (SMP0155416)